Pyruvate Metabolism in an organism or community that the file does not name
Subsystem of iJL197 (jclachance/iJL208), a genome-scale metabolic model of an organism or community that the file does not name. It holds 3 reactions and 3 genes.

reaction | equation | compartment | EC | gene rule | PMID
acetate kinase | Acetate + ATP ⇌ Acetyl phosphate + ADP | cytosol | 2.7.2.1, 2.7.2.15 | ackA | -
phosphotransacetylase | Acetyl-CoA + Phosphate ⇌ Acetyl phosphate + CoA | cytosol | 2.3.1.8 | Mfl043 | -
L-lactate dehydrogenase | L-Lactate + NAD+ ⇌ H+ + NADH + Pyruvate | cytosol | 1.1.1.27 | ldh | -